META-1 (Salb-GEM): gluconeogenesis II (Methanobacterium thermoautotrophicum)
Organism: Streptomyces albus J1074
8 reactions and 11 genes.

1. carbonic anhydrase;carbonate dehydratase;beta-carbonic anhydrase, EC 4.2.1.1
   hydrogencarbonate + H+ ⇌ CO2 + H2O  (system)
   Genes: AGI88880.1
   Evidence: PMID 2433278

2. fructose-bisphosphate aldolase;fructose-1,6-bisphosphate aldolase;D-fructose-1,6-bisphosphate D-glyceraldehyde-3-phosphate-lyase (glycerone-phosphate-forming);fructose bisphosphate aldolase;D-fructose 1,6-bisphosphate aldolase, EC 4.1.2.13
   beta-D-fructose 1,6-bisphosphate ⇌ glycerone phosphate + D-glyceraldehyde 3-phosphate  (system)
   Genes: AGI89538.1

3. triose phosphate isomerase;D-glyceraldehyde-3-phosphate aldose-ketose-isomerase;triosephosphate isomerase;triose-phosphate isomerase, EC 5.3.1.1
   D-glyceraldehyde 3-phosphate ⇌ glycerone phosphate  (system)
   Genes: AGI91241.1 or AGI91242.1

4. enolase;phosphoglycerate enolase;phosphopyruvate hydratase, EC 4.2.1.11
   2-phospho-D-glycerate ⇌ phosphoenolpyruvate + H2O  (system)
   Genes: AGI88382.1 or AGI88592.1

5. phosphoenolpyruvate synthetase;pyruvate, water dikinase, EC 2.7.9.2
   ATP + pyruvate + H2O ⇌ AMP + phosphoenolpyruvate + 2 H+ + phosphate  (system)
   Genes: AGI86437.1

6. pyruvate kinase, EC 2.7.1.40
   ADP + phosphoenolpyruvate + H+ → ATP + pyruvate  (system)
   Genes: AGI87799.1 or AGI91189.1

7. phosphoenolpyruvate carboxylase, EC 4.1.1.31
   hydrogencarbonate + phosphoenolpyruvate → oxaloacetate + phosphate  (system)
   Genes: AGI88445.1

8. phosphohexose isomerase;phosphoglucose isomerase;glucose-6-phosphate isomerase;Glucose-6-phosphate isomerase;glucose 6-phosphate isomerase, EC 5.3.1.9
   D-glucose-6-phosphate ⇌ beta-D-fructofuranose 6-phosphate  (system)
   Genes: AGI91245.1